Nucleotide Salvage Pathway in an organism or community that the file does not name
Subsystem of 644_or_mb1_mdr_rdr_dp_mb2_lib_bz_fix (JorgeAEP/JorgeEspejel_MasterThesis), a genome-scale metabolic model of an organism or community that the file does not name. It holds 96 reactions and 91 genes.
The model file names no subsystems; reactions are grouped by the subsystem or pathway that their identifiers have in BiGG, VMH, KEGG or MetaCyc, so a group may be only a fragment of its pathway.

1. 2',3'-cyclic-nucleotide phosphodiesterase (UMP) (periplasm), EC 3.1.4.16
   2',3'-Cyclic UMP + H2O -> 3 UMP + H+  (periplasm)
   Genes: JMCDPC_04157

2. 3'-nucleotidase (UMP) (periplasm), EC 3.1.3.6
   3 UMP + H2O -> Phosphate + Uridine  (periplasm)
   Genes: JMCDPC_04157

3. 2',3'-cyclic-nucleotide phosphodiesterase (CMP) (periplasm), EC 3.1.4.16
   2',3'-Cyclic CMP + H2O -> 3 CMP + H+  (periplasm)
   Genes: JMCDPC_04157

4. 3'-nucleotidase (CMP) (periplasm), EC 3.1.3.6
   3 CMP + H2O -> Cytidine + Phosphate  (periplasm)
   Genes: JMCDPC_02276 or JMCDPC_04157

5. 2',3'-cyclic-nucleotide phosphodiesterase (AMP) (periplasm), EC 3.1.4.16
   2',3'-Cyclic AMP + H2O -> 3 AMP + H+  (periplasm)
   Genes: JMCDPC_04157

6. 3'-nucleotidase (AMP) (periplasm), EC 3.1.3.6
   3 AMP + H2O -> Adenosine + Phosphate  (periplasm)
   Genes: JMCDPC_02276 or JMCDPC_04157

7. 2',3'-cyclic-nucleotide phosphodiesterase (GMP) (periplasm), EC 3.1.4.16
   2',3'-Cyclic GMP + H2O -> Guanosine 3 phosphate + H+  (periplasm)
   Genes: JMCDPC_04157

8. 3'-nucleotidase (GMP) (periplasm), EC 3.1.3.6
   Guanosine 3 phosphate + H2O -> Guanosine + Phosphate  (periplasm)
   Genes: JMCDPC_04157

9. Adenylate kinase, EC 2.7.4.3
   AMP + ATP <-> 2 ADP  (cytosol)
   Genes: JMCDPC_03141

10. Adentylate kinase (GTP), EC 2.7.4.10, 2.7.4.4
   AMP + GTP <-> ADP + GDP  (cytosol)
   Genes: JMCDPC_01489 or JMCDPC_03141

11. Adenylate cyclase, EC 4.6.1.1
   ATP -> CAMP + Diphosphate  (cytosol)
   Genes: JMCDPC_00097 or JMCDPC_00181 or JMCDPC_00850 or JMCDPC_00957 or JMCDPC_02486

12. 3',5'-cyclic-nucleotide phosphodiesterase, EC 3.1.4.17, 3.1.4.53
   CAMP + H2O -> AMP + H+  (cytosol)
   Genes: JMCDPC_00183 or JMCDPC_04485

13. AMP nucleosidase, EC 3.2.2.4
   AMP + H2O -> Adenine + Alpha-D-Ribose 5-phosphate  (cytosol)
   Genes: JMCDPC_00997

14. Adenine deaminase, EC 3.5.4.2
   Adenine + H2O + H+ -> Hypoxanthine + Ammonium  (cytosol)
   Genes: JMCDPC_01582

15. Hypoxanthine dehydrogenase, EC 1.17.1.4
   H2O + Hypoxanthine + NAD+ -> H+ + NADH + Xanthine  (cytosol)
   Genes: JMCDPC_00124 or JMCDPC_01902 or (JMCDPC_00123 and JMCDPC_00124) or (JMCDPC_00124 and JMCDPC_02913) or (JMCDPC_01575 and JMCDPC_01576)

16. Xanthine dehydrogenase, EC 1.17.1.4
   H2O + NAD+ + Xanthine -> H+ + NADH + Urate  (cytosol)
   Genes: JMCDPC_01902 or (JMCDPC_00123 and JMCDPC_00124) or (JMCDPC_00124 and JMCDPC_02913) or (JMCDPC_01575 and JMCDPC_01576)

17. Xanthine phosphoribosyltransferase, EC 2.4.2.22, 2.4.2.8
   5-Phospho-alpha-D-ribose 1-diphosphate + Xanthine -> Diphosphate + Xanthosine 5'-phosphate  (cytosol)
   Genes: JMCDPC_02297

18. 5'-nucleotidase (XMP), EC 3.1.3.5
   H2O + Xanthosine 5'-phosphate -> Phosphate + Xanthosine  (cytosol)
   Genes: JMCDPC_02276 or JMCDPC_02341 or JMCDPC_04157

19. Hypoxanthine phosphoribosyltransferase (Hypoxanthine), EC 2.4.2.8
   Hypoxanthine + 5-Phospho-alpha-D-ribose 1-diphosphate -> IMP + Diphosphate  (cytosol)
   Genes: JMCDPC_02297

20. 5'-nucleotidase (IMP), EC 3.1.3.5, 3.1.3.99
   H2O + IMP -> Inosine + Phosphate  (cytosol)
   Genes: JMCDPC_02276 or JMCDPC_02341

21. Purine-nucleoside phosphorylase (Inosine), EC 2.4.2.1, 2.4.2.15
   Inosine + Phosphate <-> Hypoxanthine + Alpha-D-Ribose 1-phosphate  (cytosol)

22. Adenine phosphoribosyltransferase, EC 2.4.2.7, 2.4.2.8
   Adenine + 5-Phospho-alpha-D-ribose 1-diphosphate -> AMP + Diphosphate  (cytosol)
   Genes: JMCDPC_00349

23. Ap4A synthetase, EC 2.7.7
   2 ATP + H+ -> P1,P4-Bis(5'-adenosyl) tetraphosphate + Diphosphate  (cytosol)
   Genes: JMCDPC_03920

24. Ap4A hydrolase, EC 3.6.1.41
   P1,P4-Bis(5'-adenosyl) tetraphosphate + H2O -> 2 ADP + 2 H+  (cytosol)
   Genes: JMCDPC_01594

25. ATP amine hydrolysis (spontaneous), EC 3.5.4.17, 3.5.4.18
   ATP + H2O + H+ -> ITP + Ammonium  (cytosol)
   Genes: none (spontaneous)

26. Adentylate kinase (ITP)
   AMP + ITP <-> ADP + IDP  (cytosol)
   Genes: JMCDPC_03141

27. Nucleoside-triphosphatase (ITP), EC 3.6.1.5
   H2O + ITP -> H+ + IDP + Phosphate  (cytosol)
   Genes: JMCDPC_04043

28. Nucleoside triphosphate pyrophosphorylase (itp), EC 3.6.1.-, 3.6.1.8, 3.6.1.9
   H2O + ITP -> H+ + IMP + Diphosphate  (cytosol)
   Genes: JMCDPC_01495

29. Cytosine deaminase, EC 3.5.4.1
   Cytosine + H2O + H+ -> Ammonium + Uracil  (cytosol)
   Genes: JMCDPC_02483 or JMCDPC_03195

30. Deoxyuridine phosphorylase, EC 2.4.2.1, 2.4.2.2, 2.4.2.3, 2.4.2.4
   Deoxyuridine + Phosphate <-> 2-Deoxy-D-ribose 1-phosphate + Uracil  (cytosol)

31. Thymidine phosphorylase, EC 2.4.2.2, 2.4.2.4
   Phosphate + Thymidine <-> 2-Deoxy-D-ribose 1-phosphate + Thymine  (cytosol)

32. Uracil phosphoribosyltransferase, EC 2.4.2.9
   5-Phospho-alpha-D-ribose 1-diphosphate + Uracil -> Diphosphate + UMP  (cytosol)
   Genes: JMCDPC_03182 or JMCDPC_04340

33. 5'-nucleotidase (UMP), EC 3.1.3.5
   H2O + UMP -> Phosphate + Uridine  (cytosol)
   Genes: JMCDPC_02276 or JMCDPC_02341 or JMCDPC_04157

34. UMP kinase, EC 2.7.4.14, 2.7.4.22, 2.7.4.4
   ATP + UMP <-> ADP + UDP  (cytosol)
   Genes: JMCDPC_02357

35. Diguanylate cyclase
   2 GTP -> 2 Diphosphate + Cyclic diguanosine monophosphate  (cytosol)
   Genes: JMCDPC_00315 or JMCDPC_00382 or JMCDPC_01580 or JMCDPC_01599 or JMCDPC_01953 or JMCDPC_02384 or JMCDPC_02550 or JMCDPC_02588 or JMCDPC_02744 or JMCDPC_02756 or JMCDPC_03076 or JMCDPC_03078 or JMCDPC_03197 or JMCDPC_03569 or JMCDPC_03631 or JMCDPC_03921 or JMCDPC_04038 or JMCDPC_04380 or JMCDPC_04571 or JMCDPC_04784

36. GTP amine hydrolysis (spontaneous)
   GTP + H2O + H+ -> Ammonium + XTP  (cytosol)
   Genes: none (spontaneous)

37. Nucleoside triphosphate pyrophosphorylase (xtp), EC 3.6.1.-, 3.6.1.66
   H2O + XTP -> H+ + Diphosphate + Xanthosine 5'-phosphate  (cytosol)
   Genes: JMCDPC_01495

38. Guanylate cyclase, EC 4.6.1.1, 4.6.1.2
   GTP -> 3',5'-Cyclic GMP + Diphosphate  (cytosol)
   Genes: JMCDPC_00097 or JMCDPC_00181 or JMCDPC_01521 or JMCDPC_02264 or JMCDPC_03042 or JMCDPC_03715 or JMCDPC_03921

39. 3',5'-cyclic-nucleotide phosphodiesterase, EC 3.1.4.17, 3.1.4.35
   3',5'-Cyclic GMP + H2O -> GMP + H+  (cytosol)
   Genes: JMCDPC_02785 or JMCDPC_02997

40. Guanylate kinase (GMP:ATP), EC 2.7.4.8
   ATP + GMP <-> ADP + GDP  (cytosol)
   Genes: JMCDPC_01489

41. 5'-nucleotidase (GMP), EC 3.1.3.5
   GMP + H2O -> Guanosine + Phosphate  (cytosol)
   Genes: JMCDPC_02276 or JMCDPC_02341 or JMCDPC_04157

42. Guanine deaminase, EC 3.5.4.3
   Guanine + H2O + H+ -> Ammonium + Xanthine  (cytosol)
   Genes: JMCDPC_01585

43. Guanine phosphoribosyltransferase, EC 2.4.2.22, 2.4.2.7, 2.4.2.8
   Guanine + 5-Phospho-alpha-D-ribose 1-diphosphate -> GMP + Diphosphate  (cytosol)
   Genes: JMCDPC_02297

44. Linear diguanylate phosphodiesterase
   5-Phosphoguanylyl(3->5)guanosine + H2O -> 2 GMP + H+  (cytosol)
   Genes: JMCDPC_02997

45. Nucleoside diphosphatase  GDP, EC 3.6.1.42, 3.6.1.5, 3.6.1.6
   GDP + H2O -> GMP + H+ + Phosphate  (cytosol)
   Genes: JMCDPC_00284

46. Nucleoside-diphosphate kinase (ATP:GDP), EC 2.7.4.6
   ATP + GDP <-> ADP + GTP  (cytosol)
   Genes: JMCDPC_02282 or JMCDPC_03141

47. Nucleoside-diphosphate kinase (ATP:UDP), EC 2.7.4.6
   ATP + UDP <-> ADP + UTP  (cytosol)
   Genes: JMCDPC_02282 or JMCDPC_03141

48. Nucleoside triphosphate pyrophosphorylase (utp), EC 3.6.1.8, 3.6.1.9
   H2O + UTP -> H+ + Diphosphate + UMP  (cytosol)
   Genes: JMCDPC_03169

49. Nicotinate-nucleotide adenylyltransferase, EC 2.7.7.1, 2.7.7.18
   ATP + H+ + Nicotinate D-ribonucleotide <-> Deamino-NAD+ + Diphosphate  (cytosol)
   Genes: JMCDPC_01315

50. 5'-nucleotidase (CMP), EC 3.1.3.5, 3.1.3.91
   CMP + H2O -> Cytidine + Phosphate  (cytosol)
   Genes: JMCDPC_02276 or JMCDPC_02341 or JMCDPC_04157

51. 5'-nucleotidase (AMP), EC 3.1.3.5
   AMP + H2O -> Adenosine + Phosphate  (cytosol)
   Genes: JMCDPC_02276 or JMCDPC_02341 or JMCDPC_04157 or JMCDPC_04419

52. Adenosine deaminase, EC 3.5.4.4
   Adenosine + H2O + H+ -> Inosine + Ammonium  (cytosol)
   Genes: JMCDPC_00885 or JMCDPC_01582

53. Adenosine kinase, EC 2.7.1.20, 2.7.1.74
   Adenosine + ATP -> ADP + AMP + H+  (cytosol)
   Genes: JMCDPC_03141 or JMCDPC_04385

54. Nucleoside-triphosphatase (GTP), EC 3.6.1.15, 3.6.1.5, 3.6.5.1, 3.6.5.2, 3.6.5.3, 3.6.5.4, 3.6.5.5, 3.6.5.6
   GTP + H2O -> GDP + H+ + Phosphate  (cytosol)
   Genes: JMCDPC_00751 or JMCDPC_01225 or JMCDPC_02292 or JMCDPC_03038 or JMCDPC_03498 or JMCDPC_04043 or (JMCDPC_00751 and JMCDPC_00808 and JMCDPC_04596)

55. Nucleoside triphosphate pyrophosphorylase (gtp), EC 3.6.1.-, 3.6.1.8, 3.6.1.9
   GTP + H2O -> GMP + H+ + Diphosphate  (cytosol)
   Genes: JMCDPC_01394

56. Pyruvate kinase(2), EC 2.7.1.40
   H+ + Phosphoenolpyruvate + UDP -> Pyruvate + UTP  (cytosol)
   Genes: JMCDPC_00053

57. Pyruvate kinase(3), EC 2.7.1.40
   GDP + H+ + Phosphoenolpyruvate -> GTP + Pyruvate  (cytosol)
   Genes: JMCDPC_00053

58. Ribonucleoside-diphosphate reductase (ADP), EC 1.17.4.1
   ADP + Reduced thioredoxin -> DADP + H2O + Oxidized thioredoxin  (cytosol)
   Genes: JMCDPC_00862 or JMCDPC_01056 or (JMCDPC_04382 and JMCDPC_04383) or (JMCDPC_00029 and JMCDPC_04382 and JMCDPC_04383) or (JMCDPC_01056 and JMCDPC_04382 and JMCDPC_04383) or (JMCDPC_02404 and JMCDPC_04382 and JMCDPC_04383)

59. Deoxyadenylate kinase, EC 2.7.4.11, 2.7.4.13, 2.7.4.3
   ATP + DAMP <-> ADP + DADP  (cytosol)
   Genes: JMCDPC_03141

60. Nucleoside-diphosphate kinase (ATP:dADP), EC 2.7.4.6
   ATP + DADP <-> ADP + DATP  (cytosol)
   Genes: JMCDPC_02282 or JMCDPC_03141

61. DATP amine hydrolysis (spontaneous)
   DATP + H2O + H+ -> DITP(4-) + Ammonium  (cytosol)
   Genes: none (spontaneous)

62. Nucleoside triphosphate pyrophosphorylase (ditp), EC 3.6.1.-, 3.6.1.66
   DITP(4-) + H2O -> DIMP C10H12N4O7P + H+ + Diphosphate  (cytosol)
   Genes: JMCDPC_01495

63. 5'-nucleotidase (dIMP)
   DIMP C10H12N4O7P + H2O -> Deoxyinosine + Phosphate  (cytosol)
   Genes: JMCDPC_02276

64. Nucleoside triphosphate pyrophosphorylase (datp), EC 3.6.1.19, 3.6.1.9
   DATP + H2O -> DAMP + H+ + Diphosphate  (cytosol)
   Genes: JMCDPC_01181 or JMCDPC_01439

65. 5'-nucleotidase (dAMP), EC 3.1.3.5, 3.1.3.89
   DAMP + H2O -> Deoxyadenosine + Phosphate  (cytosol)
   Genes: JMCDPC_02276 or JMCDPC_02341 or JMCDPC_04157

66. Deoxyadenosine deaminase, EC 3.5.4.4
   Deoxyadenosine + H2O + H+ -> Deoxyinosine + Ammonium  (cytosol)
   Genes: JMCDPC_01582

67. Ribonucleoside-diphosphate reductase (ADP) (glutaredoxin)
   ADP + Glutaredoxin (reduced) -> DADP + Glutaredoxin (oxidized) + H2O  (cytosol)
   Genes: JMCDPC_01411 or JMCDPC_04226

68. Ribonucleoside-diphosphate reductase (GDP), EC 1.17.4.1
   GDP + Reduced thioredoxin -> DGDP + H2O + Oxidized thioredoxin  (cytosol)
   Genes: JMCDPC_00862 or JMCDPC_01056 or (JMCDPC_04382 and JMCDPC_04383) or (JMCDPC_00029 and JMCDPC_04382 and JMCDPC_04383) or (JMCDPC_01056 and JMCDPC_04382 and JMCDPC_04383) or (JMCDPC_02404 and JMCDPC_04382 and JMCDPC_04383)

69. Deoxyguanylate kinase (dGMP:ATP), EC 2.7.4.12, 2.7.4.13, 2.7.4.8
   ATP + DGMP <-> ADP + DGDP  (cytosol)
   Genes: JMCDPC_01489

70. Nucleoside-diphosphate kinase (ATP:dGDP), EC 2.7.4.6
   ATP + DGDP <-> ADP + DGTP  (cytosol)
   Genes: JMCDPC_02282 or JMCDPC_03141

71. Nucleoside triphosphate pyrophosphorylase (dgtp), EC 3.6.1.-, 3.6.1.19, 3.6.1.9
   DGTP + H2O -> DGMP + H+ + Diphosphate  (cytosol)
   Genes: JMCDPC_01394

72. 5'-nucleotidase (dGMP), EC 3.1.3.5, 3.1.3.89
   DGMP + H2O -> Deoxyguanosine + Phosphate  (cytosol)
   Genes: JMCDPC_02276 or JMCDPC_02341 or JMCDPC_04157

73. Nucleoside triphosphate tripolyhydrolase, EC 3.1.5.1
   DGTP + H2O -> Deoxyguanosine + Inorganic triphosphate  (cytosol)
   Genes: JMCDPC_01342

74. Ribonucleoside-diphosphate reductase (GDP) (glutaredoxin)
   GDP + Glutaredoxin (reduced) -> DGDP + Glutaredoxin (oxidized) + H2O  (cytosol)
   Genes: JMCDPC_01411 or JMCDPC_04226

75. Ribonucleoside-diphosphate reductase (UDP), EC 1.17.4.1
   Reduced thioredoxin + UDP -> DUDP + H2O + Oxidized thioredoxin  (cytosol)
   Genes: JMCDPC_00862 or JMCDPC_01056 or (JMCDPC_04382 and JMCDPC_04383) or (JMCDPC_00029 and JMCDPC_04382 and JMCDPC_04383) or (JMCDPC_01056 and JMCDPC_04382 and JMCDPC_04383) or (JMCDPC_02404 and JMCDPC_04382 and JMCDPC_04383)

76. Nucleoside-diphosphate kinase (ATP:dUDP), EC 2.7.4.6
   ATP + DUDP <-> ADP + DUTP  (cytosol)
   Genes: JMCDPC_02282 or JMCDPC_03141

77. DUTP diphosphatase, EC 3.6.1.-, 3.6.1.23, 3.6.1.9
   DUTP + H2O -> DUMP + H+ + Diphosphate  (cytosol)
   Genes: JMCDPC_02184 or JMCDPC_03112

78. 5'-nucleotidase (dUMP), EC 3.1.3.5, 3.1.3.89
   DUMP + H2O -> Deoxyuridine + Phosphate  (cytosol)
   Genes: JMCDPC_02276 or JMCDPC_04157

79. Thymidylate synthase, EC 2.1.1.45
   DUMP + 5,10-Methylenetetrahydrofolate -> 7,8-Dihydrofolate + DTMP  (cytosol)
   Genes: JMCDPC_02317

80. DTMP kinase, EC 2.7.4.12, 2.7.4.13, 2.7.4.9
   ATP + DTMP <-> ADP + DTDP  (cytosol)
   Genes: JMCDPC_03235

81. Nucleoside-diphosphate kinase (ATP:dTDP), EC 2.7.4.6
   ATP + DTDP <-> ADP + DTTP  (cytosol)
   Genes: JMCDPC_02282 or JMCDPC_03141

82. Nucleoside triphosphate pyrophosphorylase (dttp), EC 3.6.1.19, 3.6.1.9
   DTTP + H2O -> DTMP + H+ + Diphosphate  (cytosol)
   Genes: JMCDPC_01181 or JMCDPC_03112 or JMCDPC_03169

83. 5'-nucleotidase (dTMP), EC 3.1.3.35, 3.1.3.5, 3.1.3.89
   DTMP + H2O -> Phosphate + Thymidine  (cytosol)
   Genes: JMCDPC_02276 or JMCDPC_02341 or JMCDPC_04157

84. RE2954
   DTDP + H+ + Phosphoenolpyruvate -> DTTP + Pyruvate  (cytosol)
   Genes: JMCDPC_00053

85. Uridylate kinase (dUMP), EC 2.7.4.13, 2.7.4.4, 2.7.4.9
   ATP + DUMP <-> ADP + DUDP  (cytosol)
   Genes: JMCDPC_02357 or JMCDPC_03235

86. Ribonucleoside-diphosphate reductase (UDP) (glutaredoxin)
   Glutaredoxin (reduced) + UDP -> DUDP + Glutaredoxin (oxidized) + H2O  (cytosol)
   Genes: JMCDPC_01411 or JMCDPC_04226

87. DCTP deaminase, EC 3.5.4.13
   DCTP + H2O + H+ -> DUTP + Ammonium  (cytosol)
   Genes: JMCDPC_01586

88. Nucleoside-diphosphate kinase (ATP:CDP), EC 2.7.4.6
   ATP + CDP <-> ADP + CTP  (cytosol)
   Genes: JMCDPC_02282 or JMCDPC_03141

89. Nucleoside-triphosphatase (CTP), EC 3.6.1.15, 3.6.1.5
   CTP + H2O -> CDP + H+ + Phosphate  (cytosol)
   Genes: JMCDPC_01494 or JMCDPC_04043

90. Pyruvate kinase(4), EC 2.7.1.40
   CDP + H+ + Phosphoenolpyruvate -> CTP + Pyruvate  (cytosol)
   Genes: JMCDPC_00053

91. Nucleoside triphosphate pyrophosphorylase (ctp), EC 3.6.1.65, 3.6.1.8, 3.6.1.9
   CTP + H2O -> CMP + H+ + Diphosphate  (cytosol)
   Genes: JMCDPC_03112

92. Ribonucleoside-diphosphate reductase (CDP), EC 1.17.4.1
   CDP + Reduced thioredoxin -> DCDP + H2O + Oxidized thioredoxin  (cytosol)
   Genes: JMCDPC_00862 or JMCDPC_01056 or (JMCDPC_04382 and JMCDPC_04383) or (JMCDPC_00029 and JMCDPC_04382 and JMCDPC_04383) or (JMCDPC_01056 and JMCDPC_04382 and JMCDPC_04383) or (JMCDPC_02404 and JMCDPC_04382 and JMCDPC_04383)

93. Nucleoside-diphosphate kinase (ATP:dCDP), EC 2.7.4.6
   ATP + DCDP <-> ADP + DCTP  (cytosol)
   Genes: JMCDPC_02282 or JMCDPC_03141

94. Nucleoside triphosphate pyrophosphorylase (dctp), EC 3.6.1.12, 3.6.1.65, 3.6.1.9
   DCTP + H2O -> DCMP + H+ + Diphosphate  (cytosol)
   Genes: JMCDPC_01181 or JMCDPC_03112

95. 5'-nucleotidase (dCMP), EC 3.1.3.5, 3.1.3.89
   DCMP + H2O -> Deoxycytidine + Phosphate  (cytosol)
   Genes: JMCDPC_02276 or JMCDPC_02341 or JMCDPC_04157

96. Ribonucleoside-diphosphate reductase (CDP) (glutaredoxin)
   CDP + Glutaredoxin (reduced) -> DCDP + Glutaredoxin (oxidized) + H2O  (cytosol)
   Genes: JMCDPC_01411 or JMCDPC_04226